Pathway: Nucleotide metabolism - Mycoplasmopsis verecunda
KEGG pathway mver01232
Organism: Mycoplasmopsis verecunda (Prokaryotes > Bacteria > Mycoplasmatota > Mycoplasmopsis)
Derived from the reference map by orthology, which does not show that the pathway is active here.
Class: Pathway map

Reactions:
dTMP => dTDP. ATP + dTMP <=> ADP + dTDP (R02094, EC 2.7.4.9). Catalysed by dTMP kinase: tmk (SAM46_02840).
Inosine <=> Hypoxanthine. Inosine + Orthophosphate <=> Hypoxanthine + alpha-D-Ribose 1-phosphate (R01863, EC 2.4.2.1). Catalysed by purine-nucleoside phosphorylase: deoD (SAM46_01625), deoD (SAM46_01630).
AMP <=> ADP. ATP + AMP <=> 2 ADP (R00127, EC 2.7.4.3). Catalysed by adenylate kinase: SAM46_00420.
GMP <=> GDP. ATP + GMP <=> ADP + GDP (R00332, EC 2.7.4.8). Catalysed by guanylate kinase: gmk (SAM46_00680).
UMP <=> UDP. ATP + UMP <=> ADP + UDP (R00158, EC 2.7.4.22). Catalysed by uridylate kinase: pyrH (SAM46_02810).
Guanosine <=> Guanine. Guanosine + Orthophosphate <=> Guanine + alpha-D-Ribose 1-phosphate (R02147, EC 2.4.2.1). Catalysed by purine-nucleoside phosphorylase: deoD.
Adenine <=> AMP. AMP + Diphosphate <=> Adenine + 5-Phospho-alpha-D-ribose 1-diphosphate (R00190, EC 2.4.2.7). Catalysed by adenine phosphoribosyltransferase: SAM46_02515.
Hypoxanthine => IMP. IMP + Diphosphate <=> Hypoxanthine + 5-Phospho-alpha-D-ribose 1-diphosphate (R01132, EC 2.4.2.8). Catalysed by hypoxanthine phosphoribosyltransferase: hpt (SAM46_03245).
Deoxyguanosine <=> Guanine. Deoxyguanosine + Orthophosphate <=> Guanine + 2-Deoxy-D-ribose 1-phosphate (R01969, EC 2.4.2.1). Catalysed by purine-nucleoside phosphorylase: deoD.
Guanine => GMP. GMP + Diphosphate <=> Guanine + 5-Phospho-alpha-D-ribose 1-diphosphate (R01229, EC 2.4.2.8). Catalysed by hypoxanthine phosphoribosyltransferase: hpt.
dGMP <=> dGDP. ATP + dGMP <=> ADP + dGDP (R02090, EC 2.7.4.8). Catalysed by guanylate kinase: gmk.
Uracil => UMP. UMP + Diphosphate <=> Uracil + 5-Phospho-alpha-D-ribose 1-diphosphate (R00966, EC 2.4.2.9). Catalysed by uracil phosphoribosyltransferase: upp (SAM46_00600).
Uridine <=> Uracil. Uridine + Orthophosphate <=> Uracil + alpha-D-Ribose 1-phosphate (R01876, EC 2.4.2.2). Catalysed by pyrimidine-nucleoside phosphorylase: SAM46_01620.
CMP <=> CDP. ATP + CMP <=> ADP + CDP (R00512, EC 2.7.4.25). Catalysed by CMP/dCMP kinase: cmk (SAM46_02920).
Cytidine => Uridine. Cytidine + H2O <=> Uridine + Ammonia (R01878, EC 3.5.4.5). Catalysed by cytidine deaminase: cdd (SAM46_02745).
Cytidine <=> Cytosine. Cytidine + Orthophosphate <=> Cytosine + alpha-D-Ribose 1-phosphate (R02296, EC 2.4.2.2). Catalysed by pyrimidine-nucleoside phosphorylase: SAM46_01620.
dUMP => dUDP. ATP + dUMP <=> ADP + dUDP (R02098, EC 2.7.4.9). Catalysed by dTMP kinase: tmk.
Deoxyuridine => dUMP. ATP + Deoxyuridine <=> ADP + dUMP (R02099, EC 2.7.1.21). Catalysed by thymidine kinase: SAM46_02310.
dCMP <=> dCDP. ATP + dCMP <=> ADP + dCDP (R01665, EC 2.7.4.25). Catalysed by CMP/dCMP kinase: cmk.
Deoxycytidine => Deoxyuridine. Deoxycytidine + H2O <=> Deoxyuridine + Ammonia (R02485, EC 3.5.4.5). Catalysed by cytidine deaminase: cdd.
Thymidine => dTMP. ATP + Thymidine <=> ADP + dTMP (R01567, EC 2.7.1.21). Catalysed by thymidine kinase: SAM46_02310.
Thymidine <=> Thymine. Thymidine + Orthophosphate <=> Thymine + 2-Deoxy-D-ribose 1-phosphate (R01570, EC 2.4.2.2). Catalysed by pyrimidine-nucleoside phosphorylase: SAM46_01620.
Adenosine <=> Adenine. Adenosine + Orthophosphate <=> Adenine + alpha-D-Ribose 1-phosphate (R01561, EC 2.4.2.1). Catalysed by purine-nucleoside phosphorylase: deoD.
Xanthine => Xanthosine 5'-phosphate. Xanthosine 5'-phosphate + Diphosphate <=> Xanthine + 5-Phospho-alpha-D-ribose 1-diphosphate (R02142, EC 2.4.2.8). Catalysed by hypoxanthine phosphoribosyltransferase: hpt.
Xanthosine <=> Xanthine. Xanthosine + Orthophosphate <=> Xanthine + alpha-D-Ribose 1-phosphate (R02297, EC 2.4.2.1). Catalysed by purine-nucleoside phosphorylase: deoD.
Deoxyinosine <=> Hypoxanthine. Deoxyinosine + Orthophosphate <=> Hypoxanthine + 2-Deoxy-D-ribose 1-phosphate (R02748, EC 2.4.2.1). Catalysed by purine-nucleoside phosphorylase: deoD.
dAMP <=> dADP. ATP + dAMP <=> ADP + dADP (R01547, EC 2.7.4.3). Catalysed by adenylate kinase: SAM46_00420.
Deoxyadenosine <=> Adenine. Deoxyadenosine + Orthophosphate <=> Adenine + 2-Deoxy-D-ribose 1-phosphate (R02557, EC 2.4.2.1). Catalysed by purine-nucleoside phosphorylase: deoD.
